One subsystem of Generated from BioCyc Pathway/Genome Database (bernardnguyen/RetSynth), a genome-scale metabolic model of an organism or community that the file does not name: 13 reactions and 4 genes.

1. RXN-16614, EC 5.3.3.14
   a (2E)-dodec-2-enoyl-[acp] -> a (3Z)-dodec-3-enoyl-[acp]  (CCO-CYTOSOL)
   Genes: G-44009

2. RXN-16615, EC 2.3.1.41
   a (3Z)-dodec-3-enoyl-[acp] + a malonyl-[acp] + H+ -> a (5Z)-3-oxo-tetradec-5-enoyl-[acp] + a holo-[acyl-carrier protein] + CO2  (CCO-CYTOSOL)
   Genes: G-44012

3. RXN-16616, EC 1.1.1.100
   a (5Z)-3-oxo-tetradec-5-enoyl-[acp] + NADPH + H+ -> a (3R,5Z)-3-hydroxy-tetradec-5-enoyl-[acp] + NADP+  (CCO-CYTOSOL)
   Genes: G-44013

4. RXN-16619, EC 4.2.1.59
   a (3R,5Z)-3-hydroxy-tetradec-5-enoyl-[acp] -> a (2E,5Z)-tetradeca-2,5-dienoyl-[acp] + H2O  (CCO-CYTOSOL)
   Genes: G-44009

5. RXN-16620, EC 1.3.1.9
   a (2E,5Z)-tetradeca-2,5-dienoyl-[acp] + NADH + H+ -> a (5Z)-tetradec-5-enoyl-[acp] + NAD+  (CCO-CYTOSOL)
   Genes: G-44014

6. RXN-16621, EC 2.3.1.41
   a (5Z)-tetradec-5-enoyl-[acp] + a malonyl-[acp] + H+ -> a (7Z)-3-oxo-hexadec-7-enoyl-[acp] + a holo-[acyl-carrier protein] + CO2  (CCO-CYTOSOL)
   Genes: G-44012

7. RXN-16622, EC 1.1.1.100
   a (7Z)-3-oxo-hexadec-7-enoyl-[acp] + NADPH + H+ -> a (3R,7Z)-3-hydroxy-hexadec-7-enoyl-[acp] + NADP+  (CCO-CYTOSOL)
   Genes: G-44013

8. RXN-16623, EC 4.2.1.59
   a (3R,7Z)-3-hydroxy-hexadec-7-enoyl-[acp] -> a (2E,7Z)-hexadeca-2,7-dienoyl-[acp] + H2O  (CCO-CYTOSOL)
   Genes: G-44009

9. RXN-16624, EC 1.3.1.9
   a (2E,7Z)-hexadeca-2,7-dienoyl-[acp] + NADH + H+ -> a (7Z)-hexadec-7-enoyl-[acp] + NAD+  (CCO-CYTOSOL)
   Genes: G-44014

10. RXN-16625, EC 2.3.1.41
   a (7Z)-hexadec-7-enoyl-[acp] + a malonyl-[acp] + H+ -> a (9Z)-3-oxo-octadec-9-enoyl-[acp] + a holo-[acyl-carrier protein] + CO2  (CCO-CYTOSOL)
   Genes: G-44012

11. RXN-16626, EC 1.1.1.100
   a (9Z)-3-oxo-octadec-9-enoyl-[acp] + NADPH + H+ -> a (3R,9Z)-3-hydroxy-octadec-9-enoyl-[acp] + NADP+  (CCO-CYTOSOL)
   Genes: G-44013

12. RXN-16627, EC 4.2.1.59
   a (3R,9Z)-3-hydroxy-octadec-9-enoyl-[acp] -> a (2E,9Z)-octadeca-2,9-dienoyl-[acp] + H2O  (CCO-CYTOSOL)
   Genes: G-44009

13. RXN-16628, EC 1.3.1.9
   a (2E,9Z)-octadeca-2,9-dienoyl-[acp] + NADH + H+ -> an oleoyl-[acp] + NAD+  (CCO-CYTOSOL)
   Genes: G-44014

Genes: G-44009, G-44014, G-44013, G-44012

Subsystem: oleate biosynthesis IV (anaerobic)